model_rs_dm (Subasree514/Flux_Simulations): Starch Degradation
Organism: an organism or community that the file does not name
3 reactions.

1. RXN-1826:starch phosphorylase (RXN_1826_p), EC 2.4.1.1
   Pi + STARCH -> GLC-1-P  (plastid)

2. RXN-1827:NIL (RXN_1827_p), EC 3.2.1.2
   2 STARCH + H2O -> MALTOSE  (plastid)

3. RXN-2141:NIL (RXN_2141_p), EC 3.2.1.20
   MALTOSE + H2O -> 2 beta-D-Glucose  (plastid)